One subsystem of SRR9219827.asm1 (Gibbons-Lab/2021_microbiome_course_data), a genome-scale metabolic model of an organism or community that the file does not name: 20 reactions and 15 genes.
The model file names no subsystems; reactions are grouped by the subsystem or pathway that their identifiers have in BiGG, VMH, KEGG or MetaCyc, so a group may be only a fragment of its pathway.

- (S)-3-Hydroxyisobutyryl-CoA + H2O → 3-Hydroxy-2-methylpropanoate + CoA + H+ in the cytosol. 3-hydroxyisobutyryl-CoA hydrolase (EC 3.1.2.4), no gene assigned.
- 2 Isobutyryl-CoA + O2 → 2 2-Methylprop-2-enoyl-CoA + 2 H2O in the cytosol. Acyl CoA dehydrogenase  isobutyryl CoA (EC 1.3.99.2), no gene assigned.
- (R)-2,3-Dihydroxy-3-methylbutanoate → 3-Methyl-2-oxobutanoate + H2O in the cytosol. Dihydroxy-acid dehydratase (2,3-dihydroxy-3-methylbutanoate) (EC 4.2.1.9), encoded by k141_29_85.
- 3-Methyl-2-oxobutanoate + Acetyl-CoA + H2O → 3-Carboxy-3-hydroxy-4-methylpentanoate + CoA + H+ in the cytosol. 2-isopropylmalate synthase (EC 2.3.3.13), encoded by k141_33_78.
- 2-Isopropylmaleate + H2O ⇌ 3-Carboxy-3-hydroxy-4-methylpentanoate in the cytosol. 2-isopropylmalate hydratase (EC 4.2.1.33), encoded by k141_33_116 or k141_33_117 or (k141_33_116 and k141_33_117).
- 2-Oxoglutarate + L-Valine ⇌ 3-Methyl-2-oxobutanoate + L-Glutamate in the cytosol. Valine transaminase (EC 2.6.1.42, 2.6.1.6), encoded by k141_29_313.
- 3-Methyl-2-oxobutanoate + L-Alanine ⇌ Pyruvate + L-Valine in the cytosol. Valine-pyruvate aminotransferase (EC 2.6.1.66), encoded by k141_13_44.
- 2-Oxobutanoate + H+ + Pyruvate → (S)-2-Aceto-2-hydroxybutanoate + CO2 in the cytosol. 2-aceto-2-hydroxybutanoate synthase (EC 2.2.1.6), encoded by k141_33_153 or k141_33_154 or (k141_33_153 and k141_33_154).
- (S)-2-Aceto-2-hydroxybutanoate + H+ + NADPH ⇌ (R)-2,3-Dihydroxy-3-methylpentanoate + NADP+ in the cytosol. Ketol-acid reductoisomerase (2-Acetolactate) (EC 1.1.1.86), encoded by k141_25_8 or k141_25_9.
- (R)-2,3-Dihydroxy-3-methylpentanoate → (S)-3-Methyl-2-oxopentanoate + H2O in the cytosol. Dihydroxy-acid dehydratase (2,3-dihydroxy-3-methylpentanoate) (EC 4.2.1.9), encoded by k141_29_85.
- 2-Oxoglutarate + L-Isoleucine ⇌ (S)-3-Methyl-2-oxopentanoate + L-Glutamate in the cytosol. Isoleucine transaminase (EC 2.6.1.42), encoded by k141_29_313.
- 2-Oxoglutarate + L-Leucine ⇌ 4-Methyl-2-oxopentanoate + L-Glutamate in the cytosol. Leucine transaminase (EC 2.6.1.42, 2.6.1.6, 2.6.1.67), encoded by k141_29_313.
- H+ + 2 Pyruvate → (S)-2-Acetolactate + CO2 in the cytosol. Acetolactate synthase (EC 2.2.1.6), encoded by k141_33_153 or k141_33_154 or (k141_33_153 and k141_33_154).
- (R)-2,3-Dihydroxy-3-methylbutanoate + NADP+ ⇌ (S)-2-Acetolactate + H+ + NADPH in the cytosol. Ketol-acid reductoisomerase (2,3-dihydroxy-3-methylbutanoate) (EC 1.1.1.383, 1.1.1.86), encoded by k141_25_8 or k141_25_9.
- 2 methylbutyraldehyde + NADH ⇌ H+ + Isobutanol + NAD+ in the cytosol. IBHH, encoded by k141_33_261 or k141_33_348.
- 3-Carboxy-2-hydroxy-4-methylpentanoate + NAD+ → 3-Carboxy-4-methyl-2-oxopentanoate + H+ + NADH in the cytosol. 3-isopropylmalate dehydrogenase (EC 1.1.1.85), encoded by k141_19_48.
- 3-Carboxy-4-methyl-2-oxopentanoate + H+ → 4-Methyl-2-oxopentanoate + CO2 in the cytosol. 2-Oxo-4-methyl-3-carboxypentanoate decarboxylation (EC 1.1.1.85), encoded by k141_19_48 (can also be spontaneous).
- 3-Carboxy-2-hydroxy-4-methylpentanoate ⇌ 2-Isopropylmaleate + H2O in the cytosol. 3-isopropylmalate dehydratase (EC 4.2.1.33), encoded by k141_33_116 or k141_33_117 or (k141_33_116 and k141_33_117).
- L-Threonine → 2-Oxobutanoate + Ammonium in the cytosol. L-threonine deaminase (EC 4.3.1.19), encoded by k141_29_210 or k141_31_4 or k141_33_153 or k141_33_154.
- 2-Oxobutanoate + Hydroxy ethyl Thiamin diphosphate → (S)-2-Aceto-2-hydroxybutanoate + Thiamine diphosphate in the cytosol. Isoleucine biosynthesi step i, encoded by k141_33_154 or (k141_33_153 and k141_33_154).

Subsystem: Valine, leucine, and isoleucine metabolism